Glycine, serine and threonine metabolism in an organism or community that the file does not name
Subsystem of Bdivergens1802A (maureencarey/paradigm), a genome-scale metabolic model of an organism or community that the file does not name. It holds 4 reactions and 4 genes.
The model file names no subsystems; reactions are grouped by the subsystem or pathway that their identifiers have in BiGG, VMH, KEGG or MetaCyc, so a group may be only a fragment of its pathway.

1. Glycine-cleavage complex, EC 1.4.4.2
   Glycine + H+ + Lipoylprotein → S Aminomethyldihydrolipoylprotein + CO2  (cytosol)
   Genes: Bdiv_005780c-t42_1-p1
   KEGG R03425; MetaNetX MNXR100067

2. Dihydrolipoamide dehydrogenase
   Dihydrolipoyl carrier protein LarG + NAD+ → H+ + Lipoyl carrier protein LarG + NADH  (cytosol)
   Genes: Bdiv_005780c-t42_1-p1
   MetaNetX MNXR101133

3. 2-Oxobutanoate dehydrogenase, cytosolic
   2-Oxobutanoate + CoA + NAD+ → CO2 + NADH + Propanoyl-CoA  (cytosol)
   Genes: (Bdiv_005780c-t42_1-p1 and Bdiv_020830c-t42_1-p1 and Bdiv_031210-t42_1-p1 and Bdiv_033400-t42_1-p1) or (Bdiv_020830c-t42_1-p1 and Bdiv_031210-t42_1-p1 and Bdiv_033400-t42_1-p1)
   Rhea 33224, 33225; MetaNetX MNXR102133

4. GCC2, EC 2.1.2.10
   S aminomethyldihydrolipoamide + 5,6,7,8-Tetrahydrofolate → Dihydrolipoamide + 5,10-Methylenetetrahydrofolate + Ammonium  (cytosol)
   MetaNetX MNXR100064

Genes: Bdiv_005780c-t42_1-p1, Bdiv_020830c-t42_1-p1, Bdiv_031210-t42_1-p1, Bdiv_033400-t42_1-p1